Generated by homology with MetaCyc database (JunGeng/Microbiota-D3): pyrimidine deoxyribonucleotides biosynthesis from CTP
Organism: Ruminococcus sp. 5
4 reactions and 3 genes.

1. dTDP kinase, EC 2.7.4.6
   ATP + dTDP -> ADP + dTTP  (system)
   Genes: WP_008707277.1

2. deoxycytidylate deaminase;dCMP deaminase, EC 3.5.4.12
   dCMP + H+ + H2O -> ammonium + dUMP  (system)
   Genes: WP_008707937.1

3. dTMP synthase;thymidylate synthase;5,10-methylenetetrahydrofolate:dUMP C-methyltransferase, EC 2.1.1.45
   dUMP + (-)CH2H4folate -> DIHYDROFOLATE-GLU-N + dTMP  (system)
   Genes: WP_008705727.1

4. dCDP kinase, EC 2.7.4.6
   ATP + dCDP -> ADP + dCTP  (system)
   Genes: WP_008707277.1

Genes: WP_008707277.1, WP_008707937.1, WP_008705727.1